Biosynthesis of cofactors - Bacillus subtilis subsp. subtilis JH642 (part 2 of 2)
KEGG pathway bsul01240
Organism: Bacillus subtilis subsp. subtilis JH642 (Prokaryotes > Bacteria > Bacilli > Bacillus)
Derived from the reference map by orthology, which does not show that the pathway is active here.

[Molybdenum cofactor biosynthesis, GTP => molybdenum cofactor (module M00880, complete in this genome)]
Step 2: (8S)-3',8-Cyclo-7,8-dihydroguanosine 5'-triphosphate => Precursor Z. (8S)-3',8-Cyclo-7,8-dihydroguanosine 5'-triphosphate + H2O <=> Precursor Z + Diphosphate (R11372, EC 4.6.1.17). Catalysed by cyclic pyranopterin monophosphate synthase: moaC (BSUA_00662).
Step 3: Precursor Z => Molybdopterin. Precursor Z + 2 Thiocarboxy-[sulfur-carrier protein] <=> Molybdopterin + 2 Sulfur-carrier protein (R09395, EC 2.8.1.12). Catalysed by molybdopterin synthase catalytic subunit: moaE (BSUA_01557).
Step 4: Molybdopterin => Adenylated molybdopterin. ATP + Molybdopterin <=> Diphosphate + Adenylated molybdopterin (R09726, EC 2.7.7.75). Catalysed by molybdopterin adenylyltransferase: moaB (BSUA_03136).
Step 5: Adenylated molybdopterin => Molybdoenzyme molybdenum cofactor. Adenylated molybdopterin + Molybdate <=> Molybdoenzyme molybdenum cofactor + AMP + H2O (R09735, EC 2.10.1.1). Catalysed by molybdopterin molybdotransferase: moeA (BSUA_01555).

[Adenine ribonucleotide biosynthesis, IMP => ADP,ATP (module M00049, complete in this genome)]
Step 1: IMP => N6-(1,2-Dicarboxyethyl)-AMP. GTP + IMP + L-Aspartate <=> GDP + Orthophosphate + N6-(1,2-Dicarboxyethyl)-AMP (R01135, EC 6.3.4.4). Catalysed by adenylosuccinate synthase: purA (BSUA_04293).
Step 2: N6-(1,2-Dicarboxyethyl)-AMP => AMP. N6-(1,2-Dicarboxyethyl)-AMP <=> Fumarate + AMP (R01083, EC 4.3.2.2). Catalysed by adenylosuccinate lyase: purB (BSUA_00713).
Step 3: AMP => ADP. ATP + AMP <=> 2 ADP (R00127, EC 2.7.4.3). Catalysed by adenylate kinase: adk (BSUA_00165).
Step 4: ADP => ATP. ATP + NDP <=> ADP + Nucleoside triphosphate (R00331, EC 2.7.4.6). Catalysed by nucleoside-diphosphate kinase: ndk.

[Lipoic acid biosynthesis, animals and bacteria, octanoyl-ACP => dihydrolipoyl-H => dihydrolipoyl-E2 (module M00883, complete in this genome)]
Step 1: Octanoyl-[acp] => [Glycine cleavage system H]-N6-octanoyl-L-lysine. Octanoyl-[acp] + Glycine cleavage system H <=> [Glycine cleavage system H]-N6-octanoyl-L-lysine + Acyl-carrier protein (R12428, EC 2.3.1.181). Catalysed by lipoyl(octanoyl) transferase: lipM (BSUA_02628).
Step 2: [Glycine cleavage system H]-N6-octanoyl-L-lysine => Dihydrolipoylprotein. [Glycine cleavage system H]-N6-octanoyl-L-lysine + [Fe-S] cluster scaffold protein carrying a [4Fe-4S]2+ cluster + 2 S-Adenosyl-L-methionine + 2 Reduced [2Fe-2S] ferredoxin + 8 H+ <=> Dihydrolipoylprotein + [Fe-S] cluster scaffold protein + 2 Hydrogen sulfide + 4 Fe2+ + 2 L-Methionine + 2 5'-Deoxyadenosine + 2 Oxidized [2Fe-2S] ferredoxin (R12424, EC 2.8.1.8). Catalysed by lipoyl synthase: lipA (BSUA_03451).
Step 3: Dihydrolipoylprotein => Enzyme N6-(dihydrolipoyl)lysine. Dihydrolipoylprotein + Lipoyl-carrier protein E2 <=> Glycine cleavage system H + Enzyme N6-(dihydrolipoyl)lysine (R12432, EC 2.3.1.204). Catalysed by lipoyl-[GcvH]:protein N-lipoyltransferase: lipL (BSUA_04000).

[Heme biosynthesis, plants and bacteria, glutamate => heme (module M00121, partly present)]
Step 1: L-Glutamate => L-Glutamyl-tRNA(Glu). tRNA(Glu) + L-Glutamate + ATP <=> L-Glutamyl-tRNA(Glu) + Diphosphate + AMP (R05578, EC 6.1.1.24). Catalysed by nondiscriminating glutamyl-tRNA synthetase: gltX (BSUA_00120).
Step 2: L-Glutamyl-tRNA(Glu) => (S)-4-Amino-5-oxopentanoate. Reaction R04109 (hemA), as in step 1 of module M00926.
Step 3: (S)-4-Amino-5-oxopentanoate => 5-Aminolevulinate. Reaction R02272 (gsaB, hemL), as in step 2 of module M00926.
Step 4: 5-Aminolevulinate => Porphobilinogen. Reaction R00036 (hemB), as in step 3 of module M00926.
Step 5: Porphobilinogen => Hydroxymethylbilane. Reaction R00084 (hemC), as in step 4 of module M00926.
Step 6: Hydroxymethylbilane => Uroporphyrinogen III. Reaction R03165 (yjjA, hemD, nasF), as in step 5 of module M00926.
Step 7: Uroporphyrinogen III => Coproporphyrinogen III. Reaction R03197 (hemE), as in step 6 of module M00926.
Step 8: Coproporphyrinogen III => Protoporphyrinogen IX. Coproporphyrinogen III + 2 S-Adenosyl-L-methionine <=> Protoporphyrinogen IX + 2 CO2 + 2 L-Methionine + 2 5'-Deoxyadenosine (R06895, EC 1.3.98.3). Catalysed by oxygen-independent coproporphyrinogen III oxidase: hemZ (BSUA_01079), hemN (BSUA_02727).
Step 9: Protoporphyrinogen IX => Protoporphyrin. Protoporphyrinogen IX + 3 Oxygen <=> Protoporphyrin + 3 Hydrogen peroxide (R03222, EC 1.3.3.4). Catalysed by protoporphyrinogen/coproporphyrinogen III oxidase: hemY.
Step 10: Protoporphyrin => Heme. Protoporphyrin + Fe2+ <=> Heme + 2 H+ (R00310, EC 4.98.1.1). Catalysed by protoporphyrin/coproporphyrin ferrochelatase: hemH.

[Pimeloyl-ACP biosynthesis, BioC-BioH pathway, malonyl-ACP => pimeloyl-ACP (module M00572, partly present)]
Step 1: Malonyl-[acyl-carrier protein] => Malonyl-[acp] methyl ester. Reaction R09543. No gene is listed for this step.
Step 2: Malonyl-[acp] methyl ester => 3-Ketoglutaryl-[acp] methyl ester. Malonyl-[acp] methyl ester + Malonyl-[acyl-carrier protein] <=> 3-Ketoglutaryl-[acp] methyl ester + CO2 + Acyl-carrier protein (R10115, EC 2.3.1.179). Catalysed by 3-oxoacyl-[acyl-carrier-protein] synthase II: fabF (BSUA_01233).
Step 3: 3-Ketoglutaryl-[acp] methyl ester => 3-Hydroxyglutaryl-[acp] methyl ester. 3-Ketoglutaryl-[acp] methyl ester + NADPH + H+ <=> 3-Hydroxyglutaryl-[acp] methyl ester + NADP+ (R10116, EC 1.1.1.100). Catalysed by 3-oxoacyl-[acyl-carrier protein] reductase: yjdA (BSUA_01305), fabG (BSUA_01722), ymfI (BSUA_01818), ytkK (BSUA_03132), yusR (BSUA_03513), yvaG (BSUA_03587).
Step 4: 3-Hydroxyglutaryl-[acp] methyl ester => Enoylglutaryl-[acp] methyl ester. 3-Hydroxyglutaryl-[acp] methyl ester <=> Enoylglutaryl-[acp] methyl ester + H2O (R10117, EC 4.2.1.59). Catalysed by 3-hydroxyacyl-[acyl-carrier-protein] dehydratase: ycsD (BSUA_00455), fabZ (BSUA_03871).
Step 5: Enoylglutaryl-[acp] methyl ester => Glutaryl-[acp] methyl ester. Enoylglutaryl-[acp] methyl ester + NADPH + H+ <=> Glutaryl-[acp] methyl ester + NADP+ (R10118, EC 1.3.1.10). Catalysed by enoyl-[acyl-carrier protein] reductase I: fabI (BSUA_01274).
Step 6: Glutaryl-[acp] methyl ester => 3-Ketopimeloyl-[acp] methyl ester. Glutaryl-[acp] methyl ester + Malonyl-[acyl-carrier protein] <=> 3-Ketopimeloyl-[acp] methyl ester + CO2 + Acyl-carrier protein (R10119, EC 2.3.1.179). Catalysed by 3-oxoacyl-[acyl-carrier-protein] synthase II: fabF.
Step 7: 3-Ketopimeloyl-[acp] methyl ester => 3-Hydroxypimeloyl-[acp] methyl ester. 3-Ketopimeloyl-[acp] methyl ester + NADPH + H+ <=> 3-Hydroxypimeloyl-[acp] methyl ester + NADP+ (R10120, EC 1.1.1.100). Catalysed by 3-oxoacyl-[acyl-carrier protein] reductase: yjdA, fabG, ymfI, ytkK, yusR, yvaG.
Step 8: 3-Hydroxypimeloyl-[acp] methyl ester => Enoylpimeloyl-[acp] methyl ester. 3-Hydroxypimeloyl-[acp] methyl ester <=> Enoylpimeloyl-[acp] methyl ester + H2O (R10121, EC 4.2.1.59). Catalysed by 3-hydroxyacyl-[acyl-carrier-protein] dehydratase: ycsD, fabZ.
Step 9: Enoylpimeloyl-[acp] methyl ester => Pimeloyl-[acyl-carrier protein] methyl ester. Enoylpimeloyl-[acp] methyl ester + NADPH + H+ <=> Pimeloyl-[acyl-carrier protein] methyl ester + NADP+ (R10122, EC 1.3.1.10). Catalysed by enoyl-[acyl-carrier protein] reductase I: fabI.
Step 10: Pimeloyl-[acyl-carrier protein] methyl ester => Pimeloyl-[acyl-carrier protein]. Reaction R09725. No gene is listed for this step.

[De novo pyrimidine biosynthesis, glutamine (+ PRPP) => UMP (module M00051, partly present)]
Step 1: L-Glutamine => Carbamoyl phosphate. 2 ATP + L-Glutamine + HCO3- + H2O <=> 2 ADP + Orthophosphate + L-Glutamate + Carbamoyl phosphate (R00575, EC 6.3.5.5). Catalysed by carbamoyl-phosphate synthase large subunit: carB (BSUA_01223), pyrAB (BSUA_01682); carbamoyl-phosphate synthase small subunit: carA (BSUA_01222), pyrAA (BSUA_01681).
Step 2: Carbamoyl phosphate => N-Carbamoyl-L-aspartate. Carbamoyl phosphate + L-Aspartate <=> Orthophosphate + N-Carbamoyl-L-aspartate (R01397, EC 2.1.3.2). Catalysed by aspartate carbamoyltransferase catalytic subunit: pyrB (BSUA_01679).
Step 3: N-Carbamoyl-L-aspartate => (S)-Dihydroorotate. (S)-Dihydroorotate + H2O <=> N-Carbamoyl-L-aspartate (R01993, EC 3.5.2.3). Catalysed by dihydroorotase: pyrC (BSUA_01680).
Step 4: (S)-Dihydroorotate => Orotate. (S)-Dihydroorotate + NAD+ <=> Orotate + H+ + NADH (R01869, EC 1.3.1.14). Catalysed by dihydroorotate dehydrogenase electron transfer subunit: pyrK (BSUA_01683); dihydroorotate dehydrogenase (NAD+) catalytic subunit: pyrD (BSUA_01684).
Step 5: Orotate + 5-Phospho-alpha-D-ribose 1-diphosphate => Orotidine 5'-phosphate. Orotidine 5'-phosphate + Diphosphate <=> Orotate + 5-Phospho-alpha-D-ribose 1-diphosphate (R01870, EC 2.4.2.10). Catalysed by orotate phosphoribosyltransferase: pyrE (BSUA_01686).
Step 6: Orotidine 5'-phosphate => UMP. Orotidine 5'-phosphate <=> UMP + CO2 (R00965, EC 4.1.1.23). Catalysed by orotidine-5'-phosphate decarboxylase: pyrF (BSUA_01685).

[C1-unit interconversion, prokaryotes (module M00140, partly present)]
Step 1: Tetrahydrofolate => 5,10-Methylenetetrahydrofolate. 5,10-Methylenetetrahydrofolate + Glycine + H2O <=> Tetrahydrofolate + L-Serine (R00945, EC 2.1.2.1). Catalysed by glycine hydroxymethyltransferase: glyA (BSUA_03925).
Step 2: 5,10-Methylenetetrahydrofolate <=> 5,10-Methenyltetrahydrofolate. 5,10-Methylenetetrahydrofolate + NADP+ <=> 5,10-Methenyltetrahydrofolate + NADPH (R01220, EC 1.5.1.5). Catalysed by methylenetetrahydrofolate dehydrogenase (NADP+) / methenyltetrahydrofolate cyclohydrolase: folD (BSUA_02606).
Step 3: 5,10-Methenyltetrahydrofolate <=> 10-Formyltetrahydrofolate. 5,10-Methenyltetrahydrofolate + H2O <=> 10-Formyltetrahydrofolate + H+ (R01655, EC 3.5.4.9). Catalysed by methylenetetrahydrofolate dehydrogenase (NADP+) / methenyltetrahydrofolate cyclohydrolase: folD.
Step 4: 10-Formyltetrahydrofolate => Tetrahydrofolate. Reaction R00943. No gene is listed for this step.

[Further reactions]
- 4-Hydroxy-3-polyprenylbenzoate => 2-Polyprenylphenol. 2-Polyprenylphenol + CO2 <=> 4-Hydroxy-3-polyprenylbenzoate (R04985, EC 4.1.1.98). Catalysed by flavin prenyltransferase: ubiX (BSUA_00412).
- 2-Methoxy-6-all-trans-polyprenyl-1,4-benzoquinol => 5-Methoxy-2-methyl-3-(all-trans-polyprenyl)benzene-1,4-diol. S-Adenosyl-L-methionine + 2-Methoxy-6-all-trans-polyprenyl-1,4-benzoquinol <=> S-Adenosyl-L-homocysteine + 5-Methoxy-2-methyl-3-(all-trans-polyprenyl)benzene-1,4-diol (R09737, EC 2.1.1.201). Catalysed by demethylmenaquinone methyltransferase / 2-methoxy-6-polyprenyl-1,4-benzoquinol methylase: menH.
- Cob(II)yrinate a,c diamide => Adenosyl cobyrinate a,c diamide. 2 ATP + 2 Cob(II)yrinate a,c diamide + [Reduced NADPH---hemoprotein reductase] <=> 2 Triphosphate + 2 Adenosyl cobyrinate a,c diamide + [Oxidized NADPH---hemoprotein reductase] (R12184, EC 2.5.1.17). Catalysed by cob(I)alamin adenosyltransferase: yvqK (BSUA_03540).
- D-Fructose 6-phosphate => D-Mannose 6-phosphate. D-Mannose 6-phosphate <=> D-Fructose 6-phosphate (R00772, EC 5.3.1.8). Catalysed by mannose-6-phosphate isomerase: gmuF (BSUA_00645), manA (BSUA_01309), yvyI (BSUA_03812).
- D-Glucose 1-phosphate => UDP-glucose. UTP + D-Glucose 1-phosphate <=> Diphosphate + UDP-glucose (R00289, EC 2.7.7.9). Catalysed by UTP--glucose-1-phosphate uridylyltransferase: yngB (BSUA_01956), ytdA (BSUA_03275), gtaB (BSUA_03798), BSUA_03802.
- UDP-glucose => UDP-glucuronate. UDP-glucose + H2O + 2 NAD+ <=> UDP-glucuronate + 2 NADH + 2 H+ (R00286, EC 1.1.1.22). Catalysed by UDPglucose 6-dehydrogenase: ytcA (BSUA_03276), tuaD (BSUA_03789), ugd (BSUA_03856).
- 2-Oxo-3-hydroxy-4-phosphobutanoate <=> O-Phospho-4-hydroxy-L-threonine. O-Phospho-4-hydroxy-L-threonine + 2-Oxoglutarate <=> 2-Oxo-3-hydroxy-4-phosphobutanoate + L-Glutamate (R05085, EC 2.6.1.52). Catalysed by phosphoserine aminotransferase: serC (BSUA_01099).
- Thiamin monophosphate => Thiamine. Thiamin monophosphate + H2O <=> Thiamine + Orthophosphate (R02135, EC 3.1.3.1). Catalysed by alkaline phosphatase: phoB, phoA.
- Thiamine => Thiamin diphosphate. ATP + Thiamine <=> AMP + Thiamin diphosphate (R00619, EC 2.7.6.2). Catalysed by thiamine pyrophosphokinase: thiN (BSUA_01711).
- Pimelate => Pimeloyl-CoA. ATP + Pimelate + CoA <=> AMP + Diphosphate + Pimeloyl-CoA (R03209, EC 6.2.1.14). Catalysed by 6-carboxyhexanoate--CoA ligase: bioW (BSUA_03213).
- Phosphoenolpyruvate => (2R)-O-Phospho-3-sulfolactate. (2R)-O-Phospho-3-sulfolactate <=> Sulfite + Phosphoenolpyruvate (R07476, EC 4.4.1.19). Catalysed by phosphosulfolactate synthase: yitD (BSUA_01192).
- (2R)-O-Phospho-3-sulfolactate => (2R)-3-Sulfolactate. (2R)-O-Phospho-3-sulfolactate + H2O <=> (2R)-3-Sulfolactate + Orthophosphate (R05789, EC 3.1.3.71). Catalysed by 2-phosphosulfolactate phosphatase: yitC (BSUA_01191).
- Long-chain acyl-[acyl-carrier protein] => Pimeloyl-[acyl-carrier protein]. Long-chain acyl-[acyl-carrier protein] + 2 Reduced flavodoxin + 3 Oxygen <=> Pimeloyl-[acyl-carrier protein] + n-Alkanal + 2 Oxidized flavodoxin + 3 H2O (R10123, EC 1.14.14.46). Catalysed by pimeloyl-[acyl-carrier protein] synthase: bioI (BSUA_03208).
- 3-Aminopropanal => beta-Alanine. 3-Aminopropanal + NAD+ + H2O <=> beta-Alanine + NADH + H+ (R00904, EC 1.2.1.3). Catalysed by aldehyde dehydrogenase (NAD+): dhaS (BSUA_02078), ywdH (BSUA_04032), aldY (BSUA_04122), aldX (BSUA_04228).
- 8-Amino-7-(carboxyamino)nonanoate => Dethiobiotin. 8-Amino-7-(carboxyamino)nonanoate + ATP <=> Dethiobiotin + ADP + Orthophosphate (R12934, EC 6.3.3.3). Catalysed by dethiobiotin synthetase: bioD.
- [Lipoyl-carrier protein E2]-N6-octanoyl-L-lysine => Enzyme N6-(dihydrolipoyl)lysine. [Lipoyl-carrier protein E2]-N6-octanoyl-L-lysine + [Fe-S] cluster scaffold protein carrying a [4Fe-4S]2+ cluster + 2 S-Adenosyl-L-methionine + 2 Reduced [2Fe-2S] ferredoxin + 8 H+ <=> Enzyme N6-(dihydrolipoyl)lysine + [Fe-S] cluster scaffold protein + 2 Hydrogen sulfide + 4 Fe2+ + 2 L-Methionine + 2 5'-Deoxyadenosine + 2 Oxidized [2Fe-2S] ferredoxin (R12423, EC 2.8.1.8). Catalysed by lipoyl synthase: lipA.
- D-Ribose 5-phosphate + D-Glyceraldehyde 3-phosphate + L-Glutamine => Pyridoxal phosphate. D-Ribose 5-phosphate + D-Glyceraldehyde 3-phosphate + L-Glutamine <=> Pyridoxal phosphate + L-Glutamate + 3 H2O + Orthophosphate (R10089, EC 4.3.3.6). Catalysed by pyridoxal 5'-phosphate synthase pdxS subunit: pdxS (BSUA_00016); pyridoxal 5'-phosphate synthase pdxT subunit: pdxT (BSUA_00017).
- 4-Amino-4-deoxychorismate => 4-Aminobenzoate. 4-Amino-4-deoxychorismate <=> 4-Aminobenzoate + Pyruvate (R05553, EC 4.1.3.38). Catalysed by 4-amino-4-deoxychorismate lyase: pabC (BSUA_00089).
- Phylloquinone => Phylloquinol. Phylloquinone + NADH + H+ <=> Phylloquinol + NAD+ (R03816, EC 1.6.5.2). Catalysed by NAD(P)H dehydrogenase (quinone): yhcB (BSUA_00998).
- Heme => Heme O. Heme + H2O + trans,trans-Farnesyl diphosphate <=> Heme O + Diphosphate (R07411, EC 2.5.1.141). Catalysed by heme o synthase: ctaO (BSUA_01316), ctaB (BSUA_01617).
- Heme O => Heme A. Heme O + H2O + 2 Acceptor <=> Heme A + 2 Reduced acceptor (R07412, EC 1.17.99.9). Catalysed by heme a synthase: ctaA (BSUA_01616).
- GTP => 7,8-Dihydroneopterin 3'-triphosphate. GTP + H2O <=> 7,8-Dihydroneopterin 3'-triphosphate + Formate (R00424, EC 3.5.4.16). Catalysed by GTP cyclohydrolase IA: folEA; GTP cyclohydrolase IB: folEB.
- 7,8-Dihydroneopterin 3'-triphosphate => 6-Pyruvoyltetrahydropterin. 7,8-Dihydroneopterin 3'-triphosphate <=> 6-Pyruvoyltetrahydropterin + Triphosphate (R04286, EC 4.2.3.12). Catalysed by 6-pyruvoyltetrahydropterin/6-carboxytetrahydropterin synthase: queD (BSUA_01493).
- 4-Methyl-5-(2-phosphooxyethyl)thiazole + 4-Amino-5-hydroxymethyl-2-methylpyrimidine diphosphate => Thiamin monophosphate. 4-Amino-5-hydroxymethyl-2-methylpyrimidine diphosphate + 4-Methyl-5-(2-phosphooxyethyl)thiazole <=> Diphosphate + Thiamin monophosphate (R03223, EC 2.5.1.3). Catalysed by thiamine-phosphate pyrophosphorylase: thiE.
- Menaquinone => Menaquinol. Menaquinone + H+ + NADH <=> Menaquinol + NAD+ (R02964, EC 1.6.5.2). Catalysed by NAD(P)H dehydrogenase (quinone): yhcB.
- NAD+ => NADP+. ATP + NAD+ <=> ADP + NADP+ (R00104, EC 2.7.1.23). Catalysed by NAD+ kinase: ppnKA (BSUA_01263), ppnKB (BSUA_03144).
- Dihydrofolate <=> Folate. Dihydrofolate + NAD+ <=> Folate + NADH + H+ (R02235, EC 1.5.1.3). Catalysed by dihydrofolate reductase: dfrA.
- Folate => Tetrahydrofolate. Tetrahydrofolate + 2 NAD+ <=> Folate + 2 NADH + 2 H+ (R00937, EC 1.5.1.3). Catalysed by dihydrofolate reductase: dfrA.
- Tetrahydrofolate <=> THF-L-glutamate. ATP + Tetrahydrofolate + L-Glutamate <=> ADP + Orthophosphate + THF-L-glutamate (R00942, EC 6.3.2.17). Catalysed by dihydrofolate synthase / folylpolyglutamate synthase: folC.
- Folate => Tetrahydrofolate. Tetrahydrofolate + 2 NADP+ <=> Folate + 2 NADPH + 2 H+ (R00940, EC 1.5.1.3). Catalysed by dihydrofolate reductase: dfrA.
- Dihydrofolate <=> Folate. Dihydrofolate + NADP+ <=> Folate + NADPH + H+ (R02236, EC 1.5.1.3). Catalysed by dihydrofolate reductase: dfrA.
- Thiamine => 5-(2-Hydroxyethyl)-4-methylthiazole + 4-Amino-5-hydroxymethyl-2-methylpyrimidine. Thiamine + H2O <=> 4-Amino-5-hydroxymethyl-2-methylpyrimidine + 5-(2-Hydroxyethyl)-4-methylthiazole + H+ (R02133, EC 3.5.99.2). Catalysed by thiaminase (transcriptional activator TenA): tenA (BSUA_01267).
- 4-Amino-5-hydroxymethyl-2-methylpyrimidine => 4-Amino-2-methyl-5-(phosphooxymethyl)pyrimidine. ATP + 4-Amino-5-hydroxymethyl-2-methylpyrimidine <=> ADP + 4-Amino-2-methyl-5-(phosphooxymethyl)pyrimidine (R03471, EC 2.7.1.49). Catalysed by hydroxymethylpyrimidine/phosphomethylpyrimidine kinase: thiD.
- 5-(2-Hydroxyethyl)-4-methylthiazole => 4-Methyl-5-(2-phosphooxyethyl)thiazole. ATP + 5-(2-Hydroxyethyl)-4-methylthiazole <=> ADP + 4-Methyl-5-(2-phosphooxyethyl)thiazole (R04448, EC 2.7.1.50). Catalysed by hydroxyethylthiazole kinase: thiM (BSUA_04068).
- Enzyme N6-(dihydrolipoyl)lysine <=> Enzyme N6-(lipoyl)lysine. Enzyme N6-(dihydrolipoyl)lysine + NAD+ <=> Enzyme N6-(lipoyl)lysine + NADH + H+ (R07618, EC 1.8.1.4). Catalysed by dihydrolipoyl dehydrogenase: acoL (BSUA_00884), pdhD (BSUA_01589), lpdV (BSUA_02580).
- Pyridoxal <=> Pyridoxal phosphate. ATP + Pyridoxal <=> ADP + Pyridoxal phosphate (R00174, EC 2.7.1.35). Catalysed by pyridoxine kinase: pdxK (BSUA_04038).
- L-Methionine => S-Adenosyl-L-methionine. Orthophosphate + Diphosphate + S-Adenosyl-L-methionine <=> ATP + L-Methionine + H2O (R00177, EC 2.5.1.6). Catalysed by S-adenosylmethionine synthetase: metK (BSUA_03245).
- Nicotinate => Nicotinate D-ribonucleotide. Nicotinate D-ribonucleotide + Diphosphate + ADP + Orthophosphate <=> Nicotinate + 5-Phospho-alpha-D-ribose 1-diphosphate + ATP + H2O + H+ (R01724, EC 6.3.4.21). Catalysed by nicotinate phosphoribosyltransferase: pncB (BSUA_03394).
- Cob(I)alamin => Cobamide coenzyme. ATP + Cob(I)alamin <=> Triphosphate + Cobamide coenzyme (R01492, EC 2.5.1.17). Catalysed by cob(I)alamin adenosyltransferase: yvqK.
- Pyridoxine <=> Pyridoxine phosphate. ATP + Pyridoxine <=> ADP + Pyridoxine phosphate (R01909, EC 2.7.1.35). Catalysed by pyridoxine kinase: pdxK.
- L-Cysteine => [Enzyme]-S-sulfanylcysteine. [Enzyme]-cysteine + L-Cysteine <=> [Enzyme]-S-sulfanylcysteine + L-Alanine (R07460, EC 2.8.1.7). Catalysed by cysteine desulfurase: yrvO (BSUA_02935), nifS (BSUA_02974), iscS (BSUA_03149).
- Octanoic acid => [Lipoyl-carrier protein E2]-N6-octanoyl-L-lysine. ATP + Octanoic acid + Lipoyl-carrier protein E2 <=> [Lipoyl-carrier protein E2]-N6-octanoyl-L-lysine + AMP + Diphosphate (R12429, EC 6.3.1.20). Catalysed by lipoate---protein ligase: lplJ (BSUA_01122).
- 7,8-Dihydrobiopterin => Tetrahydrobiopterin. Tetrahydrobiopterin + NADP+ <=> 7,8-Dihydrobiopterin + NADPH + H+ (R11765, EC 1.5.1.3). Catalysed by dihydrofolate reductase: dfrA.
- THF-polyglutamate <=> THF-polyglutamate. ATP + THF-polyglutamate(n) + L-Glutamate <=> ADP + Orthophosphate + THF-polyglutamate(n+1) (R04241, EC 6.3.2.17). Catalysed by dihydrofolate synthase / folylpolyglutamate synthase: folC.

[Modules complete in this genome]
- Riboflavin biosynthesis, plants and bacteria, GTP => riboflavin/FMN/FAD (M00125)
- Tetrahydrofolate biosynthesis, GTP => THF (M00126)
- Adenine ribonucleotide biosynthesis, IMP => ADP,ATP (M00049)
- Pyrimidine ribonucleotide biosynthesis, UMP => UDP/UTP,CDP/CTP (M00052)
- NAD biosynthesis, aspartate => quinolinate => NAD (M00115)
- Menaquinone biosynthesis, chorismate (+ polyprenyl-PP) => menaquinol (M00116)
- Pantothenate biosynthesis, valine/L-aspartate => pantothenate (M00119)
- Coenzyme A biosynthesis, pantothenate => CoA (M00120)
- Biotin biosynthesis, pimeloyl-ACP/CoA => biotin (M00123)
- Biotin biosynthesis, BioI pathway, long-chain-acyl-ACP => pimeloyl-ACP => biotin (M00573)
- Biotin biosynthesis, BioW pathway, pimelate => pimeloyl-CoA => biotin (M00577)
- Siroheme biosynthesis, glutamyl-tRNA => siroheme (M00846)
- Lipoic acid biosynthesis, animals and bacteria, octanoyl-ACP => dihydrolipoyl-H => dihydrolipoyl-E2 (M00883)
- Molybdenum cofactor biosynthesis, GTP => molybdenum cofactor (M00880)
- Heme biosynthesis, bacteria, glutamyl-tRNA => coproporphyrin III => heme (M00926)
- Pyridoxal phosphate biosynthesis, R5P + glyceraldehyde-3P + glutamine => pyridoxal-P (M00916)
- Thiamine biosynthesis, prokaryotes, AIR (+ DXP/glycine) => TMP/TPP (M00895)
